One subsystem of blankName (saracardoso/Metabolic_Models), a genome-scale metabolic model of Homo sapiens: 38 reactions and 12 genes.

1. MAR03170, EC 1.3.8.7, 1.3.8.8, 1.3.8.9, 1.3.99.-
   FAD + heneicosanoyl-CoA → (2E)-heneicosenoyl-CoA + FADH2  (mitochondria)
   Genes: ACADVL or ACADL or ACADM or ACAD9

2. MAR03171, EC 4.2.1.17
   (2E)-heneicosenoyl-CoA + H2O → 3-hydroxyheneicosanoyl-CoA  (mitochondria)
   Genes: HADHA and EHHADH and ECHS1

3. MAR03172, EC 1.1.1.35, 1.1.1.211
   3-hydroxyheneicosanoyl-CoA + NAD+ → 3-oxoheneicosanoyl-CoA + H+ + NADH  (mitochondria)
   Genes: HSD17B10 and HADHA and HADH

4. MAR03173, EC 2.3.1.16, 1.1.1.211
   3-oxoheneicosanoyl-CoA + CoA → acetyl-CoA + nonadecanoyl-CoA  (mitochondria)
   Genes: HADHA and HADHB and ACAA2

5. MAR03174, EC 1.3.8.7, 1.3.8.8, 1.3.8.9, 1.3.99.-
   FAD + nonadecanoyl-CoA → (2E)-nonadecenoyl-CoA + FADH2  (mitochondria)
   Genes: ACADVL or ACADL or ACADM or ACAD9

6. MAR03175, EC 4.2.1.17
   (2E)-nonadecenoyl-CoA + H2O → 3-hydroxynonadecanoyl-CoA  (mitochondria)
   Genes: HADHA and EHHADH and ECHS1

7. MAR03176, EC 1.1.1.35, 1.1.1.211
   3-hydroxynonadecanoyl-CoA + NAD+ → 3-oxononadecanoyl-CoA + H+ + NADH  (mitochondria)
   Genes: HSD17B10 and HADHA and HADH

8. MAR03177, EC 2.3.1.16, 1.1.1.211
   3-oxononadecanoyl-CoA + CoA → acetyl-CoA + heptadecanoyl-CoA  (mitochondria)
   Genes: HADHA and HADHB and ACAA2

9. MAR03178, EC 1.3.8.7, 1.3.8.8, 1.3.8.9, 1.3.99.-
   FAD + heptadecanoyl-CoA → (2E)-heptadecenoyl-CoA + FADH2  (mitochondria)
   Genes: ACADVL or ACADL or ACADM or ACAD9

10. MAR03179, EC 4.2.1.17
   (2E)-heptadecenoyl-CoA + H2O → 3-hydroxyheptadecanoyl-CoA  (mitochondria)
   Genes: HADHA and EHHADH and ECHS1

11. MAR03180, EC 1.1.1.35, 1.1.1.211
   3-hydroxyheptadecanoyl-CoA + NAD+ → 3-oxoheptadecanoyl-CoA + H+ + NADH  (mitochondria)
   Genes: HSD17B10 and HADHA and HADH

12. MAR03181, EC 2.3.1.16, 1.1.1.211
   3-oxoheptadecanoyl-CoA + CoA → acetyl-CoA + pentadecanoyl-CoA  (mitochondria)
   Genes: HADHA and HADHB and ACAA2

13. MAR03182, EC 1.3.8.7, 1.3.8.8, 1.3.8.9, 1.3.99.-
   FAD + pentadecanoyl-CoA → (2E)-pentadecenoyl-CoA + FADH2  (mitochondria)
   Genes: ACADVL or ACADL or ACADM or ACAD9

14. MAR03183, EC 4.2.1.17
   (2E)-pentadecenoyl-CoA + H2O → 3-hydroxypentadecanoyl-CoA  (mitochondria)
   Genes: HADHA and EHHADH and ECHS1

15. MAR03184, EC 1.1.1.35, 1.1.1.211
   3-hydroxypentadecanoyl-CoA + NAD+ → 3-oxopentadecanoyl-CoA + H+ + NADH  (mitochondria)
   Genes: HSD17B10 and HADHA and HADH

16. MAR03185, EC 2.3.1.16, 1.1.1.211
   3-oxopentadecanoyl-CoA + CoA → acetyl-CoA + tridecanoyl-CoA  (mitochondria)
   Genes: HADHA and HADHB and ACAA2

17. MAR03186, EC 1.3.8.7, 1.3.8.8, 1.3.8.9, 1.3.99.-
   FAD + tridecanoyl-CoA → (2E)-tridecenoyl-CoA + FADH2  (mitochondria)
   Genes: ACADVL or ACADL or ACADM or ACAD9

18. MAR03187, EC 4.2.1.17
   (2E)-tridecenoyl-CoA + H2O → 3-hydroxytridecanoyl-CoA  (mitochondria)
   Genes: HADHA and EHHADH and ECHS1

19. MAR03188, EC 1.1.1.35, 1.1.1.211
   3-hydroxytridecanoyl-CoA + NAD+ → 3-oxotridecanoyl-CoA + H+ + NADH  (mitochondria)
   Genes: HSD17B10 and HADHA and HADH

20. MAR03189, EC 2.3.1.16, 1.1.1.211
   3-oxotridecanoyl-CoA + CoA → acetyl-CoA + undecanoyl-CoA  (mitochondria)
   Genes: HADHA and HADHB and ACAA2

21. MAR03190, EC 1.3.8.7, 1.3.99.-
   FAD + undecanoyl-CoA → (2E)-undecenoyl-CoA + FADH2  (mitochondria)
   Genes: ACADM or ACAD9

22. MAR03191, EC 4.2.1.17
   (2E)-undecenoyl-CoA + H2O → 3-hydroxyundecanoyl-CoA  (mitochondria)
   Genes: HADHA and EHHADH and ECHS1

23. MAR03192, EC 1.1.1.35, 1.1.1.211
   3-hydroxyundecanoyl-CoA + NAD+ → 3-oxoundecanoyl-CoA + H+ + NADH  (mitochondria)
   Genes: HSD17B10 and HADHA and HADH

24. MAR03193, EC 2.3.1.16, 1.1.1.211
   3-oxoundecanoyl-CoA + CoA → acetyl-CoA + nonanoyl-CoA  (mitochondria)
   Genes: HADHA and HADHB and ACAA2

25. MAR03194, EC 1.3.8.7, 1.3.99.-
   FAD + nonanoyl-CoA → (2E)-nonenoyl-CoA + FADH2  (mitochondria)
   Genes: ACADM or ACAD9

26. MAR03195, EC 4.2.1.17
   (2E)-nonenoyl-CoA + H2O → 3-hydroxynonanoyl-CoA  (mitochondria)
   Genes: HADHA and EHHADH and ECHS1

27. MAR03196, EC 1.1.1.35, 1.1.1.211
   3-hydroxynonanoyl-CoA + NAD+ → 3-oxononanoyl-CoA + H+ + NADH  (mitochondria)
   Genes: HSD17B10 and HADHA and HADH

28. MAR03197, EC 2.3.1.16, 1.1.1.211
   3-oxononanoyl-CoA + CoA → acetyl-CoA + heptanoyl-CoA  (mitochondria)
   Genes: HADHA and HADHB and ACAA2

29. MAR03198, EC 1.3.8.7, 1.3.99.-
   FAD + heptanoyl-CoA → (2E)-heptenoyl-CoA + FADH2  (mitochondria)
   Genes: ACADM or ACAD9

30. MAR03199, EC 4.2.1.17
   (2E)-heptenoyl-CoA + H2O → 3-hydroxyheptanoyl-CoA  (mitochondria)
   Genes: HADHA and EHHADH and ECHS1

31. MAR03200, EC 1.1.1.35, 1.1.1.211
   3-hydroxyheptanoyl-CoA + NAD+ → 3-oxoheptanoyl-CoA + H+ + NADH  (mitochondria)
   Genes: HSD17B10 and HADHA and HADH

32. MAR03201, EC 2.3.1.16, 1.1.1.211
   3-oxoheptanoyl-CoA + CoA → acetyl-CoA + pentanoyl-CoA  (mitochondria)
   Genes: HADHA and HADHB and ACAA2

33. MAR03202, EC 1.3.8.5
   FAD + pentanoyl-CoA → (2E)-pentenoyl-CoA + FADH2  (mitochondria)
   Genes: ACADSB

34. MAR03203, EC 4.2.1.17
   (2E)-pentenoyl-CoA + H2O → 3-hydroxypentanoyl-CoA  (mitochondria)
   Genes: HADHA and EHHADH and ECHS1

35. MAR03204, EC 1.1.1.35, 1.1.1.211
   3-hydroxypentanoyl-CoA + NAD+ → 3-oxopentanoyl-CoA + H+ + NADH  (mitochondria)
   Genes: HSD17B10 and HADHA and HADH

36. MAR03205, EC 2.3.1.16, 1.1.1.211
   3-oxopentanoyl-CoA + CoA → acetyl-CoA + propanoyl-CoA  (mitochondria)
   Genes: HADHA and HADHB and ACAA2

37. MAR03396
   (10Z)-heptadecenoyl-CoA + 7 CoA + 6 FAD + 7 H2O + 7 NAD+ → 7 acetyl-CoA + 6 FADH2 + 7 H+ + 7 NADH + propanoyl-CoA  (mitochondria)

38. MAR03397
   9-heptadecenoyl-CoA + 7 CoA + 6 FAD + 7 H2O + 7 NAD+ → 7 acetyl-CoA + 6 FADH2 + 7 H+ + 7 NADH + propanoyl-CoA  (mitochondria)

Subsystem: Beta oxidation of odd-chain fatty acids (mitochondrial)